One subsystem of AGORA 1.03 Anaerotruncus colihominis DSM 17241, a genome-scale metabolic model of Anaerotruncus colihominis DSM 17241: 17 reactions and 34 genes.

reaction | equation | compartment | EC | gene rule | PMID
Deoxyribokinase | ATP + 2-deoxy-D-ribose -> 2-deoxy-D-ribose 5-phosphate(2-) + ADP + proton | cytosol | 2.7.1.15 | 445972.6.peg.2141 or 445972.6.peg.2662 or 445972.6.peg.3687 or 445972.6.peg.416 | -
2-Deoxy-D-ribose-5-phosphate acetaldehyde-lyase | 2-deoxy-D-ribose 5-phosphate(2-) <-> acetaldehyde + Glyceraldehyde 3-phosphate | cytosol | - | 445972.6.peg.3589 or 445972.6.peg.736 | -
Transketolase | alpha-D-Ribose 5-phosphate + D-xylulose 5-phosphate(2-) <-> Glyceraldehyde 3-phosphate + Sedoheptulose 7-phosphate | cytosol | 2.2.1.1 | (445972.6.peg.1165 and 445972.6.peg.1166) or (445972.6.peg.2461 and 445972.6.peg.2462) or (445972.6.peg.2848 and 445972.6.peg.2849) or (445972.6.peg.3444 and 445972.6.peg.3445) or (445972.6.peg.3592 and 445972.6.peg.3593) | -
Transketolase | D-Erythrose 4-phosphate + D-xylulose 5-phosphate(2-) <-> D-Fructose 6-phosphate + Glyceraldehyde 3-phosphate | cytosol | 2.2.1.1 | (445972.6.peg.1165 and 445972.6.peg.1166) or (445972.6.peg.2461 and 445972.6.peg.2462) or (445972.6.peg.2848 and 445972.6.peg.2849) or (445972.6.peg.3444 and 445972.6.peg.3445) or (445972.6.peg.3592 and 445972.6.peg.3593) | -
ATPSedoheptulose 7-phosphate 1-phosphotransferase | ATP + Sedoheptulose 7-phosphate -> ADP + proton + Sedoheptulose 1,7-bisphosphate | cytosol | 2.7.1, 2.7.1.11 | 445972.6.peg.1073 or 445972.6.peg.2369 | -
Sedoheptulose 1,7-bisphosphate D-glyceraldehyde-3-phosphate-lyase | Sedoheptulose 1,7-bisphosphate <-> Dihydroxyacetone phosphate + D-Erythrose 4-phosphate | cytosol | 4.1.2, 4.1.2.13 | 445972.6.peg.1136 | -
2-Deoxy-D-Ribose 1-Phosphate 1, 5-Phosphomutase Ec:5.4.2.7 | 2-Deoxy-D-ribose 1-phosphate <-> 2-deoxy-D-ribose 5-phosphate(2-) | cytosol | - | 445972.6.peg.2225 | -
2-dehydro-3-deoxy-phosphogluconate aldolase | 2-Dehydro-3-deoxy-D-gluconate 6-phosphate -> Glyceraldehyde 3-phosphate + pyruvate | cytosol | 4.1.2.14, 4.1.2.55 | - | -
Gluconate dehydratase | D-gluconate -> 2-Dehydro-3-deoxy-D-gluconate + Water | cytosol | - | 445972.6.peg.836 | -
Phosphopentomutase | alpha-D-Ribose 1-phosphate <-> alpha-D-Ribose 5-phosphate | cytosol | 5.4.2, 5.4.2.2, 5.4.2.7 | 445972.6.peg.2225 | -
Phosphoribosylpyrophosphate Synthetase | ATP + alpha-D-Ribose 5-phosphate <-> AMP + proton + 5-Phospho-alpha-D-ribose 1-diphosphate | cytosol | 2.7.6.1 | 445972.6.peg.2417 or 445972.6.peg.3257 | -
Ribose-5-Phosphate Isomerase | alpha-D-Ribose 5-phosphate <-> D-ribulose 5-phosphate(2-) | cytosol | 5.3.1.6 | 445972.6.peg.3266 or 445972.6.peg.3322 | -
Ribulose 5-Phosphate 3-Epimerase | D-ribulose 5-phosphate(2-) <-> D-xylulose 5-phosphate(2-) | cytosol | 5.1.3.1 | 445972.6.peg.652 | -
Ribokinase | ATP + D-ribose -> ADP + proton + alpha-D-Ribose 5-phosphate | cytosol | 2.7.1.15 | 445972.6.peg.2141 or 445972.6.peg.2662 or 445972.6.peg.3687 or 445972.6.peg.416 | -
D-Ribulokinase | ATP + D-ribulose -> ADP + proton + D-ribulose 5-phosphate(2-) | cytosol | - | 445972.6.peg.211 or 445972.6.peg.2490 | -
L-ribulokinase (L-ribulose) | ATP + L-Ribulose -> ADP + proton + L-Ribulose 5-phosphate | cytosol | 2.7.1.16 | 445972.6.peg.211 or 445972.6.peg.2490 | -
Xylulokinase | ATP + D-xylulose -> ADP + proton + D-xylulose 5-phosphate(2-) | cytosol | 2.7.1.17 | 445972.6.peg.3329 or 445972.6.peg.3440 or 445972.6.peg.3559 or 445972.6.peg.3595 or 445972.6.peg.3755 or 445972.6.peg.643 | -

Genes: 445972.6.peg.2141, 445972.6.peg.2662, 445972.6.peg.3687, 445972.6.peg.416, 445972.6.peg.3589, 445972.6.peg.736, 445972.6.peg.1136, 445972.6.peg.836, 445972.6.peg.1073, 445972.6.peg.2369, 445972.6.peg.2225, 445972.6.peg.2417, 445972.6.peg.3257, 445972.6.peg.211, 445972.6.peg.2490, 445972.6.peg.652, 445972.6.peg.3266, 445972.6.peg.3322, 445972.6.peg.1165, 445972.6.peg.1166, 445972.6.peg.2461, 445972.6.peg.2462, 445972.6.peg.2848, 445972.6.peg.2849, 445972.6.peg.3444, 445972.6.peg.3445, 445972.6.peg.3592, 445972.6.peg.3593, 445972.6.peg.3329, 445972.6.peg.3440, 445972.6.peg.3559, 445972.6.peg.3595, 445972.6.peg.3755, 445972.6.peg.643

Subsystem: Pentose phosphate pathway